Amino sugar and nucleotide sugar metabolism in Streptococcus dysgalactiae subsp. equisimilis
Subsystem of 119602.564 (emmamglass/Bacterial_Pathogens_GENRE_Database), a genome-scale metabolic model of Streptococcus dysgalactiae subsp. equisimilis. It holds 11 reactions and 14 genes.
The model file names no subsystems; reactions are grouped by the subsystem or pathway that their identifiers have in BiGG, VMH, KEGG or MetaCyc, so a group may be only a fragment of its pathway.
Gene identifiers with a prefix, such as cprv:CYPRO_2013, appear to be sequence matches in KEGG and can belong to other species.

1. chitobiose N-acetylglucosaminohydrolase, EC 3.2.1.52
   Chitobiose + H2O ⇌ 2 N-Acetyl-beta-D-glucosamine  (cytosol)
   Genes: cprv:CYPRO_2013 or vig:BKP57_05100 or sdg:SDE12394_07290 or stv:V470_10735 or fbe:FF125_09250

2. N-Acetyl-D-glucosamine 6-phosphate 2-epimerase, EC 5.1.3.9
   N-Acetyl-D-glucosamine 6-phosphate ⇌ N-Acetylmannosamine 6-phosphate  (cytosol)
   Genes: sds:SDEG_1959

3. N-Acetyl-D-glucosamine-6-phosphate amidohydrolase, EC 3.5.1.25
   H2O + N-Acetyl-D-glucosamine 6-phosphate ⇌ D-Glucosamine phosphate + Acetate  (cytosol)
   Genes: sdg:SDE12394_08740

4. Phosphoglucosamine Mutase, EC 5.4.2.10
   D-Glucosamine phosphate ⇌ D-Glucosamine1-phosphate  (cytosol)
   Genes: sds:SDEG_1238

5. Glucosamine-1-Phosphate N-Acetyltransferase, EC 2.3.1.157
   D-Glucosamine1-phosphate + Acetyl-CoA → CoA + H+ + N-Acetyl-D-glucosamine1-phosphate  (cytosol)
   Genes: sds:SDEG_0484

6. Udp-N-Acetylglucosamine Diphosphorylase, EC 2.7.7.23
   N-Acetyl-D-glucosamine1-phosphate + UTP ⇌ PPi + UDP-N-acetylglucosamine  (cytosol)
   Genes: sds:SDEG_0484

7. Phosphoenolpyruvate:Udp-N-Acetyl-D-Glucosamine 1-Carboxyvinyl-Transferase, EC 2.5.1.7
   UDP-N-acetylglucosamine + Phosphoenolpyruvate → UDP-N-acetylglucosamine enolpyruvate + Phosphate  (cytosol)
   Genes: sdc:SDSE_1450 or sda:GGS_0705

8. UDP-N-acetylmuramate:NADP+ oxidoreductase, EC 1.1.1.158, 1.3.1.98
   NADP + UDP-MurNAc ⇌ NADPH + H+ + UDP-N-acetylglucosamine enolpyruvate  (cytosol)
   Genes: sds:SDEG_0865

9. UDP-N-acetylmuramate:NADP+ oxidoreductase, EC 1.1.1.158, 1.3.1.98
   UDP-MurNAc + NAD ⇌ NADH + H+ + UDP-N-acetylglucosamine enolpyruvate  (cytosol)
   Genes: sds:SDEG_0865

10. D-Glucosamine-6-Phosphate Aminohydrolase (Ketol Isomerizing), EC 3.5.99.6
   H2O + D-Glucosamine phosphate ⇌ NH3 + 6-O-phosphonato-beta-D-fructofuranose  (cytosol)
   Genes: sdg:SDE12394_07515

11. N-Acetylneuraminate pyruvate-lyase (N-acetyl-D-mannosamine-forming), EC 4.1.3.3
   5-acetamido-3,5-dideoxy-D-glycero-beta-D-galacto-non-2-ulopyranosonate ⇌ N-Acetyl-D-mannosamine + Pyruvate  (cytosol)
   Genes: sds:SDEG_1953